Path2Models BMID000000142424: Nitrogen metabolism
Organism: Nitrososphaera gargensis (strain Ga9.2)
13 reactions and 13 genes.
The model assigns no subsystems; reactions are grouped by the KEGG pathway of their KEGG reaction, so a group may be only a fragment of its pathway. Arrows are two-way because the pipeline did not curate directions.

1. L-Glutamate:ammonia ligase (ADP-forming) (MNXR32767_i), EC 6.3.1.2
   H(+) + L-glutamine zwitterion + ADP + phosphate <-> NH4(+) + ATP + L-glutamate  (intracellular)
   Genes: glnA [Ngar_c35220]

2. L-glutamate:NAD+ oxidoreductase (deaminating) (MNXR32818_i), EC 1.4.1.2, 1.4.1.3, 1.4.1.4
   H2O + NAD(+) + L-glutamate <-> H(+) + NADH(2-) + NH4(+) + 2-oxoglutarate  (intracellular)
   Genes: NGAR_RS04990 [Ngar_c10960] or NGAR_RS07620 [Ngar_c16330]

3. L-Glutamate:NADP+ oxidoreductase (deaminating) (MNXR33333_i), EC 1.4.1.13, 1.4.1.2, 1.4.1.3, 1.4.1.4
   H2O + NADP(+) + L-glutamate <-> H(+) + NH4(+) + 2-oxoglutarate + NADPH  (intracellular)
   Genes: NGAR_RS04990 [Ngar_c10960] or NGAR_RS07620 [Ngar_c16330]

4. L-glutamate:NAD+ oxidoreductase (transaminating) (MNXR31608_i), EC 1.4.1.14
   H(+) + NADH(2-) + 2-oxoglutarate + L-glutamine zwitterion <-> NAD(+) + 2 L-glutamate  (intracellular)
   Genes: NGAR_RS04990 [Ngar_c10960] or NGAR_RS07620 [Ngar_c16330] or NGAR_RS11760 [Ngar_c25050] or asnB [Ngar_c27210] or NGAR_RS13780 [Ngar_c29380]

5. L-Glutamate:NADP+ oxidoreductase (transaminating) (MNXR31609_i), EC 1.4.1.13
   H(+) + 2-oxoglutarate + L-glutamine zwitterion + NADPH <-> NADP(+) + 2 L-glutamate  (intracellular)
   Genes: NGAR_RS04990 [Ngar_c10960] or NGAR_RS07620 [Ngar_c16330] or NGAR_RS11760 [Ngar_c25050] or asnB [Ngar_c27210] or NGAR_RS13780 [Ngar_c29380]

6. Nitrite reductase (NAD(P)H) (MNXR55794_i), EC 1.7.1.4
   5 H(+) + nitrite + 3 NADPH <-> NH4(+) + 2 H2O + 3 NADP(+)  (intracellular)
   Genes: NGAR_RS05770 [Ngar_c12570]

7. NIRBD-RXN.c (MNXR55793_i), EC 1.6.6.-, 1.7.1.4
   5 H(+) + 3 NADH(2-) + nitrite <-> NH4(+) + 2 H2O + 3 NAD(+)  (intracellular)
   Genes: NGAR_RS05770 [Ngar_c12570]

8. ammonia,ubiquinol:oxygen oxidoreductase (MNXR35446_i), EC 1.14.99.39
   H(+) + H2O + hydroxylamine + Ubiquinone <-> NH4(+) + dioxygen + Ubiquinol  (intracellular)
   Genes: NGAR_RS11855 [Ngar_c25230] or NGAR_RS11915 [Ngar_c25350] or NGAR_RS15745 [Ngar_c33570]

9. Ammonia:ferredoxin oxidoreductase (MNXR56716_i), EC 1.7.7.1
   7 H(+) + nitrite + 6 reduced ferredoxin <-> NH4(+) + 6 oxidized ferredoxin + 2 H2O  (intracellular)
   Genes: NGAR_RS05770 [Ngar_c12570]

10. ammonia:ferricytochrome-c oxidoreductase (MNXR16264_i), EC 1.7.2.2
   6 H(+) + nitrite + 6 ferrocytochrome c <-> NH4(+) + 2 H2O + 6 ferricytochrome c  (intracellular)
   Genes: NGAR_RS05770 [Ngar_c12570]

11. nitric-oxide:ferricytochrome-c oxidoreductase (MNXR14661_i), EC 1.7.2.1
   H2O + nitric oxide + ferricytochrome c <-> H(+) + nitrite + ferrocytochrome c  (intracellular)
   Genes: NGAR_RS01950 [Ngar_c04260] or NGAR_RS10950 [Ngar_c23400]

12. nitric-oxide:oxidized azurin oxidoreductase (MNXR59187_i), EC 1.7.2.1
   H2O + nitric oxide + an oxidized azurin <-> H(+) + nitrite + a reduced azurin  (intracellular)
   Genes: NGAR_RS01950 [Ngar_c04260] or NGAR_RS10950 [Ngar_c23400]

13. Cyanate C-N-lyase (MNXR8787_i), EC 4.2.1.104
   H(+) + CO(2) + carbamate <-> H(+) + isocyanic acid + bicarbonate  (intracellular)
   Genes: NGAR_RS14770 [Ngar_c31480]